blankName (saracardoso/Metabolic_Models): Sphingolipid metabolism
Organism: Homo sapiens
120 reactions and 134 genes.

1. MAR00738, EC 2.3.1.50
   H+ + palmitoyl-CoA + serine => 3-dehydrosphinganine + CO2 + CoA  (cytosol)
   Genes: SPTLC1 and SPTLC2 and SPTLC3
   Evidence: PMID 17023427, 9363775, 17331073, 11242114, 10722674, 12704216, 1317856

2. MAR00741, EC 1.1.1.102
   3-dehydrosphinganine + H+ + NADPH => NADP+ + sphinganine  (cytosol)
   Genes: KDSR
   Evidence: PMID 15328338, 1317856

3. MAR00744, EC 2.7.1.91
   ATP + sphinganine => ADP + H+ + sphinganine-1-phosphate  (cytosol)
   Genes: SPHK2 or DBP or SPHK1
   Evidence: PMID 10947957, 10751414, 10802064, 11410609, 2061324 Closed in the default model.

4. MAR00746, EC 3.1.3.4
   H2O + sphinganine-1-phosphate => Pi + sphinganine  (cytosol)
   Genes: PLPP1 or LPIN2 or LPIN3 or LPIN1 or PLPP2 or PLPP3
   Evidence: PMID 12411432, 12815058, 7575445 Closed in the default model.

5. MAR00750, EC 2.3.1.24
   sphinganine + acyl-CoA pool => CoA + dihydroceramide pool + H+  (cytosol)
   Genes: CERS4 or CERS5 or CERS2 or CERS3 or CERS6 or CERS1
   Evidence: PMID 16793762, 16100120, 18165233, 1317856, 9655376 Closed in the default model.

6. MAR00753, EC 3.5.1.23
   dihydroceramide pool + H2O <=> sphinganine + fatty acid pool  (cytosol)
   Genes: ACER3 or ASAH1 or ACER1 or ACER2 or ASAH2
   Evidence: PMID 12133002, 4475632, 5810070

7. MAR00754, EC 1.14.-.-
   dihydroceramide pool + H+ + NADPH + O2 => ceramide pool + 2 H2O + NADP+  (cytosol)
   Genes: DEGS1 or DEGS2
   Evidence: PMID 11937514, 9188692, 16137923, 9312549, 9677340, 8449895, 10880336, 10722759, 11937514, 8449895, 11937514, 10722759, 11937514, 8449895, 10880336, 10722759, 10880336

8. MAR00736, EC 2.7.8.27
   ceramide pool + PC-LD pool => 1,2-diacylglycerol-LD-PC pool + SM pool  (cytosol)
   Genes: SGMS2 or SGMS1
   Evidence: PMID 17449912, 14685263, 19233134, 4339164, 4817756, 17982138

9. MAR00795, EC 3.1.4.12
   H2O + SM pool => ceramide pool + H+ + phosphocholine  (cytosol)
   Genes: SMPD3 or SMPD2 or SMPD4 or SMPD1 or ENPP7
   Evidence: PMID 10823942, 12885774, 37279 Closed in the default model.

10. MAR00758, EC 2.3.1.24
   ceramide pool + CoA + H+ => sphingosine + acyl-CoA pool  (cytosol)
   Genes: CERS4 or CERS5 or CERS2 or CERS3 or CERS6 or CERS1
   Evidence: PMID 17713573, 1317856, 9655376

11. MAR00773, EC 2.7.1.91
   ATP + sphingosine => ADP + H+ + sphingosine-1-phosphate  (cytosol)
   Genes: SPHK2 or DBP or SPHK1
   Evidence: PMID 10947957, 10751414, 10802064, 11410609, 2061324

12. MAR00775, EC 3.1.3.4
   H2O + sphingosine-1-phosphate => Pi + sphingosine  (cytosol)
   Genes: PLPP1 or LPIN2 or LPIN3 or LPIN1 or PLPP2 or PLPP3
   Evidence: PMID 9705349 Closed in the default model.

13. MAR00779, EC 4.1.2.27
   sphingosine-1-phosphate => ethanolamine-phosphate + hexadecenal  (cytosol)
   Genes: SGPL1
   Evidence: PMID 18558101, 11018465, 2061324, 5432798 Closed in the default model.

14. MAR00748, EC 4.1.2.27
   ethanolamine-phosphate + hexadecanal => sphinganine-1-phosphate  (cytosol)
   Genes: SGPL1
   Evidence: PMID 8558101, 11018465, 2061324, 5432798 Closed in the default model.

15. MAR00781, EC 1.3.1.27
   H+ + hexadecenal + NADPH => hexadecanal + NADP+  (cytosol) Closed in the default model.

16. MAR00760, EC 2.7.1.138
   ATP + ceramide pool => ADP + ceramide-1P pool + H+  (cytosol)
   Genes: CERK
   Evidence: PMID 11956206 Closed in the default model.

17. MAR00767, EC 3.1.3.4
   ceramide-1P pool + H2O => ceramide pool + Pi  (cytosol)
   Genes: PLPP1 or LPIN2 or PLPPR2 or PLPPR4 or PLPPR3 or LPIN3 or LPIN1 or PLPP2 or PLPP5 or PLPP3 or PLPP4
   Evidence: PMID 8403799 Closed in the default model.

18. MAR00761, EC 2.4.1.80
   ceramide pool + UDP-glucose => glucosylceramide pool + H+ + UDP  (cytosol)
   Genes: UGCG
   Evidence: PMID 10856719 Closed in the default model.

19. MAR00762, EC 3.2.1.45
   glucosylceramide pool + H2O => ceramide pool + glucose  (cytosol)
   Genes: GBA2 or GBA1 or GBA3
   Evidence: PMID 12133002, 4475632, 5810070 Closed in the default model.

20. Ceramide Diffusion (MAR12040)
   ceramide pool [extracellular] <=> ceramide pool [cytosol]

21. MAR08245
   H2O + SM pool => sphingosylphosphorylcholine + fatty acid pool  (cytosol) Closed in the default model.

22. MAR08246, EC 3.1.4.12
   H2O + sphingosylphosphorylcholine => H+ + phosphocholine + sphingosine  (cytosol)
   Genes: SMPD3 or SMPD2 or SMPD4 or SMPD1 or ENPP7 Closed in the default model.

23. MAR08219
   dihydroceramide pool + NADP+ => ceramide pool + H+ + NADPH  (cytosol)
   Genes: DEGS1 or DEGS2

24. MAR08220
   dihydroceramide pool + FAD => ceramide pool + FADH2  (cytosol)
   Genes: DEGS1 or DEGS2

25. RE2675C (MAR03238)
   dihydroceramide pool + H+ + NADH + O2 => ceramide pool + 2 H2O + NAD+  (cytosol)
   Evidence: PMID 10722759, 10880336, 11937514, 8449895 Closed in the default model.

26. MAR00763, EC 2.7.8.3
   CDP-choline + ceramide pool => CMP + H+ + SM pool  (endoplasmic reticulum)
   Evidence: PMID 10856719, 13610834 Closed in the default model.

27. MAR00783, EC 3.1.3.4
   H2O + sphingosine-1-phosphate => Pi + sphingosine  (extracellular)
   Genes: PLPP1 or PLPP2 or PLPP3
   Evidence: PMID 9705349 Closed in the default model.

28. MAR08147, EC 2.4.1.-
   glucosylceramide pool + UDP-galactose => H+ + LacCer pool + UDP  (Golgi apparatus)
   Genes: B3GNT3 Closed in the default model.

29. MAR08148, EC 2.4.1.228
   LacCer pool + UDP-galactose => globotriaosylceramide + H+ + UDP  (Golgi apparatus)
   Genes: A4GALT

30. MAR08149, EC 2.4.1.79
   globotriaosylceramide + UDP-N-acetyl-D-galactosamine => globoside + H+ + UDP  (Golgi apparatus)
   Genes: B3GALNT1

31. MAR08150, EC 2.4.1.-
   globoside + UDP-galactose => galactosylgloboside + H+ + UDP  (Golgi apparatus)
   Genes: B3GALT5

32. MAR08151, EC 2.4.1.-
   galactosylgloboside + UDP-N-acetylglucosamine => glcnac-gal-globoside + H+ + UDP  (Golgi apparatus)
   Genes: B3GNT3 Closed in the default model.

33. MAR08152, EC 2.4.1.-
   glcnac-gal-globoside + UDP-galactose => gal-glcnac-gal-globoside + H+ + UDP  (Golgi apparatus)
   Genes: B3GNT3 Closed in the default model.

34. MAR08155, EC 2.4.99.4
   CMP-N-acetylneuraminate + galactosylgloboside => CMP + H+ + sialyl-galactosylgloboside  (Golgi apparatus)
   Genes: ST3GAL1 or ST3GAL4 or ST3GAL2

35. MAR08156, EC 2.4.99.-
   CMP-N-acetylneuraminate + sialyl-galactosylgloboside => CMP + H+ + sialyl(1,3)-sialyl(2,6)-galactosylgloboside  (Golgi apparatus)
   Genes: ST6GALNAC2

36. MAR08159, EC 2.4.99.-
   CMP-N-acetylneuraminate + sialyl-galactosylgloboside => CMP + H+ + sialyl(2,3)-sialyl(2,6)-galactosylgloboside  (Golgi apparatus)
   Genes: ST6GALNAC2

37. MAR08162, EC 2.4.99.8
   CMP-N-acetylneuraminate + sialyl-galactosylgloboside => CMP + disialylgalactosylgloboside + H+  (Golgi apparatus)
   Genes: ST8SIA1 Closed in the default model.

38. MAR08221, EC 2.4.1.69
   galactosylgloboside + GDP-L-fucose => fucosyl-galactosylgloboside + GDP + H+  (Golgi apparatus)
   Genes: FUT1 or FUT2 Closed in the default model.

39. MAR08194, EC 2.4.1.-
   globoside + N-acetylgalactosamine => beta-GalNAc-globoside + H2O  (Golgi apparatus)
   Genes: B3GNT3 Closed in the default model.

40. MAR08198, EC 2.4.1.88
   globoside + UDP-N-acetyl-D-galactosamine => alpha-GalNAc-globoside + H+ + UDP  (Golgi apparatus)
   Genes: GBGT1

41. MAR08249, EC 2.4.1.-
   globotriaosylceramide + UDP-galactose => galthcrm heparan sulfate + H+ + UDP  (Golgi apparatus)
   Genes: B3GNT3 Closed in the default model.

42. MAR08250, EC 2.4.1.-
   galthcrm heparan sulfate + UDP-galactose => galgalthcrm heparan sulfate + H+ + UDP  (Golgi apparatus)
   Genes: B3GNT3 Closed in the default model.

43. MAR08251, EC 2.4.1.-
   galgalthcrm heparan sulfate + UDP-galactose => galgalgalthcrm heparan sulfate + H+ + UDP  (Golgi apparatus)
   Genes: B3GNT3 Closed in the default model.

44. MAR08165, EC 2.4.1.92
   LacCer pool + UDP-N-acetyl-D-galactosamine => GA2 + H+ + UDP  (Golgi apparatus)
   Genes: B4GALNT1 Closed in the default model.

45. MAR08166, EC 2.4.1.62
   GA2 + UDP-galactose => GA1 + H+ + UDP  (Golgi apparatus)
   Genes: B3GALT4

46. MAR08167, EC 2.4.99.4
   CMP-N-acetylneuraminate + GA1 => CMP + GM1b + H+  (Golgi apparatus)
   Genes: ST3GAL1 or ST3GAL4 or ST3GAL2

47. MAR08168, EC 2.4.99.-, 2.4.99.7
   CMP-N-acetylneuraminate + GM1b => CMP + GD1alpha + H+  (Golgi apparatus)
   Genes: ST6GALNAC5 or ST6GALNAC4 or ST6GALNAC6 or ST6GALNAC3

48. MAR08169, EC 2.4.99.-
   CMP-N-acetylneuraminate + GD1alpha => CMP + GT1aalpha + H+  (Golgi apparatus)
   Genes: ST6GALNAC2

49. MAR08170, EC 2.4.99.-
   CMP-N-acetylneuraminate + GT1aalpha => CMP + GQ1balpha + H+  (Golgi apparatus)
   Genes: ST6GALNAC2

50. MAR08171, EC 2.4.99.-
   CMP-N-acetylneuraminate + GM1b => CMP + GD1c + H+  (Golgi apparatus)
   Genes: ST8SIA5
   Evidence: PMID 9199191 Closed in the default model.

51. MAR08172, EC 2.4.99.-
   CMP-N-acetylneuraminate + GA2 => CMP + GM2alpha + H+  (Golgi apparatus)
   Genes: ST6GALNAC2

52. MAR08173, EC 2.4.1.-
   GM2alpha + UDP-galactose => GM1alpha + H+ + UDP  (Golgi apparatus)
   Genes: B3GNT3

53. MAR08174, EC 2.4.99.-
   CMP-N-acetylneuraminate + GM1alpha => CMP + GD1beta + H+  (Golgi apparatus)
   Genes: ST6GALNAC2

54. MAR08184, EC 2.4.99.9
   CMP-N-acetylneuraminate + LacCer pool => CMP + GM3 + H+  (Golgi apparatus)
   Genes: ST3GAL5

55. MAR08179
   CMP-N-acetylneuraminate + GM3 => CMP + GD3 + H+  (Golgi apparatus)
   Genes: ST8SIA1

56. MAR08180, EC 2.4.99.-
   CMP-N-acetylneuraminate + GD3 => CMP + GT3 + H+  (Golgi apparatus)
   Genes: ST8SIA5
   Evidence: PMID 9199191

57. MAR08192, EC 2.4.1.92
   GT3 + UDP-N-acetyl-D-galactosamine => GT2 + H+ + UDP  (Golgi apparatus)
   Genes: B4GALNT1

58. MAR08187, EC 2.4.1.62
   GT2 + UDP-galactose => GT1c + H+ + UDP  (Golgi apparatus)
   Genes: B3GALT4

59. MAR08176, EC 2.4.99.-
   CMP-N-acetylneuraminate + GT1c => CMP + GQ1c + H+  (Golgi apparatus)
   Genes: ST6GALNAC2

60. MAR08177, EC 2.4.99.-
   CMP-N-acetylneuraminate + GQ1c => CMP + GP1c + H+  (Golgi apparatus)
   Genes: ST8SIA5
   Evidence: PMID 1606358 Closed in the default model.

61. MAR08183, EC 2.4.99.-
   CMP-N-acetylneuraminate + GQ1c => CMP + GP1calpha + H+  (Golgi apparatus)
   Genes: ST8SIA5

62. MAR08228
   acetyl-CoA + GT3 => 9-O-acetylated-GT3 + CoA  (Golgi apparatus)
   Genes: SLC33A1 Closed in the default model.

63. MAR08191, EC 2.4.1.92
   GD3 + UDP-N-acetyl-D-galactosamine => GD2 + H+ + UDP  (Golgi apparatus)
   Genes: B4GALNT1 Closed in the default model.

64. MAR08186, EC 2.4.1.62
   GD2 + UDP-galactose => GD1b + H+ + UDP  (Golgi apparatus)
   Genes: B3GALT4 Closed in the default model.

65. MAR08189, EC 2.4.99.4
   CMP-N-acetylneuraminate + GD1b => CMP + GT1b + H+  (Golgi apparatus)
   Genes: ST3GAL1 or ST3GAL4 or ST3GAL2 Closed in the default model.

66. MAR08178, EC 2.4.99.-
   CMP-N-acetylneuraminate + GT1b => CMP + GQ1balpha + H+  (Golgi apparatus)
   Genes: ST6GALNAC6 Closed in the default model.

67. MAR08181, EC 2.4.99.-
   CMP-N-acetylneuraminate + GT1b => CMP + GQ1b + H+  (Golgi apparatus)
   Genes: ST8SIA5
   Evidence: PMID 9199191 Closed in the default model.

68. MAR08226
   acetyl-CoA + GD3 => 9-O-acetylated-GD3 + CoA  (Golgi apparatus)
   Genes: SLC33A1 Closed in the default model.

69. MAR08190, EC 2.4.1.92
   GM3 + UDP-N-acetyl-D-galactosamine => GM2 + H+ + UDP  (Golgi apparatus)
   Genes: B4GALNT1 Closed in the default model.

70. MAR08185, EC 2.4.1.62
   GM2 + UDP-galactose => GM1 + H+ + UDP  (Golgi apparatus)
   Genes: B3GALT4 Closed in the default model.

71. MAR08188, EC 2.4.99.4
   CMP-N-acetylneuraminate + GM1 => CMP + GD1a + H+  (Golgi apparatus)
   Genes: ST3GAL1 or ST3GAL4 or ST3GAL2 Closed in the default model.

72. MAR08175, EC 2.4.99.-
   CMP-N-acetylneuraminate + GD1a => CMP + GT1aalpha + H+  (Golgi apparatus)
   Genes: ST6GALNAC6 Closed in the default model.

73. MAR08182, EC 2.4.99.-
   CMP-N-acetylneuraminate + GD1a => CMP + GT1a + H+  (Golgi apparatus)
   Genes: ST8SIA5
   Evidence: PMID 9199191 Closed in the default model.

74. MAR08197
   beta-GalNAc-globoside + H+ + UDP => globoside + UDP-N-acetyl-D-galactosamine  (lysosome) Closed in the default model.

75. MAR08201, EC 3.2.1.49
   alpha-GalNAc-globoside + H+ + UDP => globoside + UDP-N-acetyl-D-galactosamine  (lysosome)
   Genes: NAGA

76. MAR00786, EC 3.2.1.23
   H2O + LacCer pool => galactose + glucosylceramide pool  (lysosome)
   Genes: LCT and GLB1L and GLB1 and TMPPE

77. MAR08206, EC 2.8.2.11
   D-galactosyl-N-acylsphingosine + PAPS => H+ + PAP + sulfatide galactocerebroside  (Golgi apparatus)
   Genes: GAL3ST1 Closed in the default model.

78. MAR08209
   H2O + sulfatide galactocerebroside => D-galactosyl-N-acylsphingosine + H+ + sulfate  (lysosome)
   Genes: ARSA Closed in the default model.

79. MAR08210, EC 3.2.1.46
   D-galactosyl-N-acylsphingosine + H2O => ceramide pool + galactose  (lysosome)
   Genes: GALC Closed in the default model.

80. MAR08211
   ceramide pool + H2O => sphingosine + fatty acid pool  (lysosome)
   Genes: ASAH1

81. MAR08212, EC 2.8.2.11
   digalactosylceramide + PAPS => digalactosylceramidesulfate + H+ + PAP  (Golgi apparatus)
   Genes: GAL3ST1 Closed in the default model.

82. MAR08217, EC 3.2.1.22
   digalactosylceramide + H2O => D-galactosyl-N-acylsphingosine + galactose  (lysosome)
   Genes: GLA Closed in the default model.

83. MAR08224
   acetyl-CoA + GD3 => 9-O-acetylated-GD3 + CoA  (cytosol)
   Genes: SLC33A1

84. MAR08227
   acetyl-CoA + GT3 => 9-O-acetylated-GT3 + CoA  (cytosol)
   Genes: SLC33A1 Closed in the default model.

85. MAR08233, EC 3.1.3.-
   H2O + sphinganine-1-phosphate => Pi + sphinganine  (endoplasmic reticulum)
   Genes: SGPP1

86. MAR08235, EC 3.1.3.-
   H2O + sphingosine-1-phosphate => Pi + sphingosine  (endoplasmic reticulum)
   Genes: SGPP1

87. MAR08238, EC 4.1.2.27
   H2O + sphingosine-1-phosphate => ethanolamine-phosphate + H+ + palmitate  (endoplasmic reticulum)
   Genes: SGPL1 Closed in the default model.

88. MAR08248, EC 2.4.1.80
   ceramide pool + UDP-glucose => glucosylceramide pool + H+ + UDP  (endoplasmic reticulum)
   Genes: UGCG Closed in the default model.

89. MAR00765, EC 2.4.1.-
   glucosylceramide pool + UDP-galactose => H+ + LacCer pool + UDP  (endoplasmic reticulum)
   Genes: GLT8D1 or B4GALT7 or PIGV or PIGB or POMGNT1 or B4GALT1 or UGGT2 or GALNTL5 or GALNT7 or B4GALT2 or A4GNT or B4GALT6 or PIGZ or GLT8D2 or B4GALT4 or GCNT7 or STT3A or UGGT1 or B4GALNT3 or PIGM or OGT or GBGT1 or B3GNT7 or B4GALT5 or B4GALT3 or B3GALT2 or B3GALNT2 or POGLUT1 or STT3B or B4GALNT2 or MGAT5B or B3GNT2 or B3GALT1 or FUT9 or POFUT3 or QTGAL or B3GNT4 or B3GNT5 or B3GNT8 or B3GNT3 or FUT7 or B4GALNT4 or B3GALT5 or B3GLCT or ALG1L1P or FUT4 or POFUT4 or B3GNT6 or GLT6D1 or MGAT4D or B3GNT9 or ALG1L2
   Evidence: PMID 10856719

90. Beta-1, 4 N-Acetylgalactosaminyltransferase (MAR01351), EC 2.4.1.92
   UDP-N-acetyl-D-galactosamine + Galactosyl Glucosyl Ceramide => GA2 + H+ + UDP  (Golgi apparatus)
   Genes: B4GALNT1
   Evidence: PMID 1601877, 8702839

91. Beta-Galactosidase, Lysosomal (MAR12036)
   H2O + Ganglioside Gm1 => galactose + GM2  (lysosome)
   Genes: CTSA or GALNS or GLB1 or GM2A or PSAP or NEU1 Closed in the default model.

92. Hexosaminidase A, Lysosomal (MAR12061)
   GM2 + H2O => GM3 + N-acetylgalactosamine  (lysosome)
   Genes: HEXB and GM2A and HEXA

93. Sialidase, Lysosomal (Neu1) (MAR12065)
   GM3 + H2O => N-acetylneuraminate + Galactosyl Glucosyl Ceramide  (lysosome)
   Genes: CTSA and GALNS and GLB1 and NEU1

94. Beta-Galactosidase, Lysosomal (MAR12037)
   H2O + GA1 => galactose + GA2  (lysosome)
   Genes: CTSA or GALNS or GLB1 or GM2A or PSAP or NEU1 Closed in the default model.

95. Hexosaminidase A;Lysosomal Or Hexosaminidase B;Lysosomal (MAR12064)
   H2O + GA2 => N-acetylgalactosamine + Galactosyl Glucosyl Ceramide  (lysosome)
   Genes: (HEXB and GM2A and HEXA) or (HEXB and GM2A) Closed in the default model.

96. Beta-Galactosidase, Lysosomal (MAR12038)
   H2O + GD1b => galactose + GD2  (lysosome)
   Genes: GLB1

97. Hexosaminidase A, Lysosomal (MAR12062)
   H2O + GD2 => N-acetylgalactosamine + GD3  (lysosome)
   Genes: HEXB and HEXA

98. Alpha-Galactosidase, Lysosomal (MAR12053)
   globotriaosylceramide + H2O => galactose + Galactosyl Glucosyl Ceramide  (lysosome)
   Genes: GLA and PSAP

99. Sialidase, Cytosol (Neu2) (MAR12066)
   GD1a + H2O => N-acetylneuraminate + Ganglioside Gm1  (cytosol)
   Genes: NEU2 Closed in the default model.

100. Sialidase, Cytosol (Neu2) (MAR12068)
   H2O + Ganglioside Gm1 => GA1 + N-acetylneuraminate  (cytosol)
   Genes: NEU2

101. Sialidase, Cytosol (Neu2) (MAR12067)
   GD1b + H2O => N-acetylneuraminate + Ganglioside Gm1  (cytosol)
   Genes: NEU2

102. Sialidase, Plasma Membrane (Neu3) (MAR12069)
   GD1c + H2O => N-acetylneuraminate + GM1b  (extracellular) Closed in the default model.

103. Sialidase, Plasma Membrane (Neu3) (MAR12078)
   H2O + GM1b => N-acetylneuraminate + GA1  (extracellular)
   Genes: NEU3 Closed in the default model.

104. Sialidase, Plasma Membrane (Neu3) (MAR12071)
   H2O + GD1a => N-acetylneuraminate + Ganglioside Gm1  (extracellular)
   Genes: NEU3 Closed in the default model.

105. Sialidase, Plasma Membrane (Neu3) (MAR12075)
   GQ1b + H2O => N-acetylneuraminate + GT1b  (extracellular)
   Genes: NEU3 Closed in the default model.

106. Sialidase, Plasma Membrane (Neu3) (MAR12073)
   H2O + GT1b => N-acetylneuraminate + GD1b  (extracellular)
   Genes: NEU3 Closed in the default model.

107. Sialidase, Plasma Membrane (Neu3) (MAR12072)
   H2O + GD1b => N-acetylneuraminate + Ganglioside Gm1  (extracellular)
   Genes: NEU3 Closed in the default model.

108. Sialidase, Plasma Membrane (Neu3) (MAR12076)
   H2O + GD2 => GM2 + N-acetylneuraminate  (extracellular)
   Genes: NEU3 Closed in the default model.

109. Hexosaminidase A, Plasma Membrane (MAR12063)
   H2O + GM2 => N-acetylgalactosamine + GM3  (extracellular)
   Genes: HEXB and GM2A and HEXA

110. Sialidase, Plasma Membrane (Neu3) (MAR12070)
   H2O + GM3 => N-acetylneuraminate + Galactosyl Glucosyl Ceramide  (extracellular)
   Genes: NEU3 Closed in the default model.

111. Beta-Galactosidase, Plasma Membrane (MAR12035)
   H2O + Galactosyl Glucosyl Ceramide => galactose + glucosylceramide pool  (extracellular)
   Genes: GLB1

112. MAR00766, EC 3.2.1.23
   galactose + glucosylceramide pool => H2O + LacCer pool  (extracellular)
   Genes: LCT or GLB1L or GLB1
   Evidence: PMID 12133002, 4475632, 5810070 Closed in the default model.

113. Beta-Glucosidase, Plasma Membrane (Gba2) (MAR12050)
   glucosylceramide pool + H2O => glucose + ceramide pool  (extracellular)
   Genes: GBA2

114. Sphingomyelin Synthase 2 (MAR12079)
   PC-LD pool + ceramide pool => SM pool + 1,2-diacylglycerol-LD-PC pool  (extracellular)
   Genes: SGMS2 Closed in the default model.

115. Alpha-N-Acetylneuraminate Alpha-2, 8-Sialyltransferase (MAR12087)
   GM3 + CMP-N-acetylneuraminate => CMP + H+ + GD3  (extracellular)
   Genes: ST8SIA4

116. Sialidase, Plasma Membrane (Neu3) (MAR12074)
   H2O + GD3 => N-acetylneuraminate + GM3  (extracellular)
   Genes: NEU3

117. MAR00735, EC 2.7.8.27
   ceramide pool + PC-LD pool => SM pool + 1,2-diacylglycerol-LD-PC pool  (Golgi apparatus)
   Genes: SGMS2 or SGMS1
   Evidence: PMID 17449912, 14976195, 14685263, 4339164, 4817756

118. MAR08242, EC 3.1.4.12
   H2O + SM pool => ceramide pool + H+ + phosphocholine  (Golgi apparatus)
   Genes: SMPD3 Closed in the default model.

119. Sphingomyelin Synthase (MAR12080)
   ceramide pool + PC-LD pool => SM pool + 1,2-diacylglycerol-LD-PC pool  (nucleus) Closed in the default model.

120. Neutral Sphingomyelinase (MAR12086)
   H2O + SM pool => H+ + ceramide pool + phosphocholine  (nucleus)
   Genes: SMPD3 Closed in the default model.

Genes: SGMS2, SGMS1, SPTLC1, SPTLC2, SPTLC3, KDSR, SPHK2, DBP, SPHK1, PLPP1, LPIN2, LPIN3, LPIN1, PLPP2, PLPP3, SGPL1, CERS4, CERS5, CERS2, CERS3, CERS6, CERS1, ACER3, ASAH1, ACER1, ACER2, ASAH2, DEGS1, DEGS2, CERK, UGCG, GBA2, GBA1, GBA3, GLT8D1, B4GALT7, PIGV, PIGB, POMGNT1, B4GALT1, UGGT2, GALNTL5, GALNT7, B4GALT2, A4GNT, B4GALT6, PIGZ, GLT8D2, B4GALT4, GCNT7, STT3A, UGGT1, B4GALNT3, PIGM, OGT, GBGT1, B3GNT7, B4GALT5, B4GALT3, B3GALT2, B3GALNT2, POGLUT1, STT3B, B4GALNT2, MGAT5B, B3GNT2, B3GALT1, FUT9, POFUT3, QTGAL, B3GNT4, B3GNT5, B3GNT8, B3GNT3, FUT7, B4GALNT4, B3GALT5, B3GLCT, ALG1L1P, FUT4, POFUT4, B3GNT6, GLT6D1, MGAT4D, B3GNT9, ALG1L2, LCT, GLB1L, GLB1, PLPPR2, PLPPR4, PLPPR3, PLPP5, PLPP4, SMPD3, SMPD2, SMPD4, SMPD1, ENPP7, A4GALT, B3GALNT1, ST3GAL1, ST3GAL4, ST3GAL2, ST6GALNAC2, ST8SIA1, B4GALNT1, B3GALT4, ST6GALNAC5, ST6GALNAC4, ST6GALNAC6, ST6GALNAC3, ST8SIA5, ST3GAL5, NAGA, TMPPE, GAL3ST1, ARSA, GALC, GLA, FUT1, FUT2, SLC33A1, SGPP1, CTSA, GALNS, GM2A, PSAP, NEU1, HEXB, HEXA, NEU2, NEU3, ST8SIA4